Lipopolysaccharide biosynthesis in Escherichia coli O1:K1 / APEC
Subsystem of Path2Models BMID000000140264, a genome-scale metabolic model of Escherichia coli O1:K1 / APEC. It holds 21 reactions and 18 genes.
The model assigns no subsystems; reactions are grouped by the KEGG pathway of their KEGG reaction, so a group may be only a fragment of its pathway. Arrows are two-way because the pipeline did not curate directions.

reaction | equation | compartment | EC | gene rule | PMID
UDPglucose:lipopolysaccharide glucosyltransferase | UDP + D-glucosyllipopolysaccharide <=> 1-acyl-sn-glycero-3-phosphoserine + UDP-D-glucose(2-) | intracellular | 2.4.1.-, 2.4.1.58 | APECO1_2830 | -
D-glycero-beta-D-manno-heptose-7-phosphate aldose-ketose-isomerase | sedoheptulose 7-phosphate(2-) <=> D-glycero-beta-D-manno-heptose 7-phosphate | intracellular | 5.3.1.28 | APECO1_1745 | -
ATP:D-glycero-beta-D-manno-heptose 7-phosphate 1-phosphotransferase | H(+) + D-glycero-beta-D-manno-heptose 1,7-bisphosphate + ADP <=> D-glycero-beta-D-manno-heptose 7-phosphate + ATP | intracellular | 2.7.1.167 | APECO1_3362 | -
D-glycero-beta-D-manno-heptose 1,7-bisphosphate 7-phosphohydrolase | D-glycero-beta-D-manno-heptose 1,7-bisphosphate + H2O <=> D-glycero-beta-D-manno-heptose 1-phosphate + phosphate | intracellular | 3.1.3.82 | APECO1_1787 | -
ATP:D-glycero-beta-D-manno-heptose 1-phosphate adenylyltransferase | H(+) + D-glycero-beta-D-manno-heptose 1-phosphate + ATP <=> diphosphate(3-) + ADP-D-glycero-D-manno-heptose(2-) | intracellular | 2.7.7.70 | APECO1_3362 | -
ADP-D-glycero-D-manno-heptose 6-epimerase | ADP-D-glycero-D-manno-heptose(2-) <=> ADP-L-glycero-beta-D-manno-heptose | intracellular | 5.1.3.20 | APECO1_2837 | -
CTP:3-deoxy-D-manno-octulosonate cytidylyltransferase | H(+) + diphosphate(3-) + CMP-3-deoxy-D-manno-octulosonate <=> CTP(3-) + 3-deoxy-D-manno-octulosonate | intracellular | 2.7.7.38 | APECO1_30 or APECO1_3479 | -
3-Deoxy-D-manno-octulosonate-8-phosphate 8-phosphohydrolase | phosphate + 3-deoxy-D-manno-octulosonate <=> 8-phosphonato-3-deoxy-D-manno-oct-2-ulosonate(3-) + H2O | intracellular | 3.1.3.45 | APECO1_3237 | -
phosphoenolpyruvate:D-arabinose-5-phosphate C-(1-carboxyvinyl)transferase (phosphate-hydrolysing, 2-carboxy-2-oxoethyl-forming) | D-arabinose 5-phosphate + H2O + phosphoenolpyruvate <=> 8-phosphonato-3-deoxy-D-manno-oct-2-ulosonate(3-) + phosphate | intracellular | 2.5.1.55, 4.1.2.16 | APECO1_332 | -
R05075 | holo-[acyl-carrier protein] + Kdo2-lipid A(6-) <=> (KDO)2-(lauroyl)-lipid IVA + myristoyl-[acyl-carrier protein] | intracellular | 2.3.1.- | APECO1_905 | -
R05146 | (KDO)2-(lauroyl)-lipid IVA + holo-[acyl-carrier protein] <=> a dodecanoyl-[acp] + (KDO)2-lipid IVA | intracellular | 2.3.1.- | APECO1_137 | -
CMP-3-deoxy-D-manno-oct-2-ulosonate:(KDO)-lipid IVA 3-deoxy-D-manno-oct-2-ulosonate transferase | H(+) + CMP + (KDO)2-lipid IVA <=> (KDO)-lipid IVA + CMP-3-deoxy-D-manno-octulosonate | intracellular | 2.4.99.13 | APECO1_2825 | -
CMP-3-deoxy-D-manno-oct-2-ulosonate:lipid IVA 3-deoxy-D-manno-oct-2-ulosonate transferase | H(+) + (KDO)-lipid IVA + CMP <=> lipid IVA(4-) + CMP-3-deoxy-D-manno-octulosonate | intracellular | 2.4.99.12 | APECO1_2825 | -
ATP:2,3,2',3'-tetrakis(3-hydroxytetradecanoyl)-D-glucosaminyl-beta-D-1,6-glucosaminyl-alpha-phosphate 4-O'-phosphotransferase | H(+) + lipid IVA(4-) + ADP <=> lipid A disaccharide + ATP | intracellular | 2.7.1.130 | APECO1_27 | -
UDP-2,3-bis(3-hydroxytetradecanoyl)glucosamine:2,3-bis-(3-hydroxytetradecanoyl)-alpha-D-glucosaminyl-1-phosphate 2,3-bis(3-hydroxytetradecanoyl)-glucosaminyltransferase | H(+) + lipid A disaccharide + UDP <=> UDP-2,3-bis(3-hydroxytetradecanoyl)-D-glucosamine(2-) + lipid X(2-) | intracellular | 2.4.1.182 | APECO1_1805 | -
UDP-2,3-bis[(3R)-3-hydroxymyristoyl]-alpha-D-glucosamine 2,3-bis[(3R)-3-hydroxymyristoyl]-beta-D-glucosaminyl 1-phosphate phosphohydrolase | 2 H(+) + lipid X(2-) + UMP(2-) <=> UDP-2,3-bis(3-hydroxytetradecanoyl)-D-glucosamine(2-) + H2O | intracellular | 3.6.1.54 | APECO1_1490 | -
(3R)-3-hydroxymyristoyl-[acyl-carrier protein]:UDP-3-O-[(3R)-3-hydroxymyristoyl]-alpha-D-glucosamine N-acetyltransferase | UDP-2,3-bis(3-hydroxytetradecanoyl)-D-glucosamine(2-) + holo-[acyl-carrier protein] <=> (3R)-3-Hydroxytetradecanoyl-[acyl-carrier protein] + UDP-3-O-[(3R)-3-hydroxytetradecanoyl]-D-glucosamine(1-) | intracellular | 2.3.1.191 | APECO1_1808 | -
(R)-3-Hydroxytetradecanoly-[acyl-carrier-protein]:UDP-N-acetyl-glucosamine 3-O-(3-hydroxytetradecanoyl)transferase | UDP-3-O-[(3R)-3-hydroxytetradecanoyl]-N-acetyl-alpha-D-glucosamine + holo-[acyl-carrier protein] <=> (3R)-3-Hydroxytetradecanoyl-[acyl-carrier protein] + UDP-N-acetyl-alpha-D-glucosamine(2-) | intracellular | 2.3.1.129 | APECO1_1806 | -
UDP-3-O-[(3R)-3-hydroxymyristoyl]-N-acetylglucosamine amidohydrolase | H2O + UDP-3-O-[(3R)-3-hydroxytetradecanoyl]-N-acetyl-alpha-D-glucosamine <=> UDP-3-O-[(3R)-3-hydroxytetradecanoyl]-D-glucosamine(1-) + acetate | intracellular | 3.5.1.108 | APECO1_1890 | -
D-glycero-alpha-D-manno-heptose 1,7-bisphosphate 7-phosphohydrolase | H2O + D-glycero-alpha-D-manno-heptose 1,7-bisphosphate <=> D-glycero-alpha-D-manno-heptose 1-phosphate + phosphate | intracellular | 3.1.3.83 | APECO1_1787 | -
D-glycero-alpha-D-manno-heptose 7-phosphate aldose-ketose-isomerase | sedoheptulose 7-phosphate(2-) <=> D-glycero-alpha-D-manno-heptose 7-phosphate | intracellular | 5.3.1.28 | APECO1_1745 | -